A KEGG organism pathway
Organism: Bdellovibrio bacteriovorus 109J (Prokaryotes > Bacteria > Bdellovibrionota > Bdellovibrio)
Projected from a reference pathway through KEGG orthologs, so not all of it need apply to this organism.

[Reactions]
- 2-Hydroxycyclohexane-1-carbonyl-CoA => 2-Oxocyclohexane-1-carbonyl-CoA. 2-Hydroxycyclohexane-1-carbonyl-CoA + NAD+ <=> 2-Oxocyclohexane-1-carbonyl-CoA + NADH + H+ (R05582, EC 1.1.1.-). Catalysed by 2-hydroxycyclohexanecarboxyl-CoA dehydrogenase: EP01_13955.
- 2-Oxo-2,3-dihydrofuran-5-acetate => 3-Oxoadipate. 2-Oxo-2,3-dihydrofuran-5-acetate + H2O <=> 3-Oxoadipate (R02991, EC 3.1.1.24). Catalysed by 3-oxoadipate enol-lactonase: EP01_06115.
- Cyclohexane-1-carboxylate => trans-4-Hydroxycyclohexanecarboxylate. Cyclohexane-1-carboxylate + 2 Reduced ferredoxin + Oxygen + 2 H+ <=> trans-4-Hydroxycyclohexanecarboxylate + 2 Oxidized ferredoxin + H2O (R13327, EC 1.14.15.40). Catalysed by ferredoxin, 2Fe-2S: EP01_11665.
- 2-Hydroxymuconate semialdehyde => 2-Hydroxymuconate. 2-Hydroxymuconate semialdehyde + NAD+ + H2O <=> 2-Hydroxymuconate + NADH + H+ (R02762, EC 1.2.1.85). Catalysed by aminomuconate-semialdehyde/2-hydroxymuconate-6-semialdehyde dehydrogenase: EP01_17230.
- 3-Oxoadipyl-CoA => Succinyl-CoA + Acetyl-CoA. Succinyl-CoA + Acetyl-CoA <=> CoA + 3-Oxoadipyl-CoA (R00829, EC 2.3.1.16). Catalysed by acetyl-CoA acyltransferase: EP01_05275.
- 3-Hydroxypimeloyl-CoA => 3-Oxopimeloyl-CoA. 3-Hydroxypimeloyl-CoA + NAD+ <=> 3-Oxopimeloyl-CoA + NADH + H+ (R05305, EC 1.1.1.35). Catalysed by 3-hydroxyacyl-CoA dehydrogenase / enoyl-CoA hydratase / 3-hydroxybutyryl-CoA epimerase: EP01_05280.
- 3-Oxopimeloyl-CoA => Glutaryl-CoA. 3-Oxopimeloyl-CoA + CoA <=> Glutaryl-CoA + Acetyl-CoA (R05586, EC 2.3.1.16). Catalysed by acetyl-CoA acyltransferase: EP01_05275.
- Crotonoyl-CoA => (S)-3-Hydroxybutanoyl-CoA. (S)-3-Hydroxybutanoyl-CoA <=> Crotonoyl-CoA + H2O (R03026, EC 4.2.1.17). Catalysed by 3-hydroxyacyl-CoA dehydrogenase / enoyl-CoA hydratase / 3-hydroxybutyryl-CoA epimerase: EP01_05280.
- (S)-3-Hydroxybutanoyl-CoA => Acetoacetyl-CoA. (S)-3-Hydroxybutanoyl-CoA + NADP+ <=> Acetoacetyl-CoA + NADPH + H+ (R01976, EC 1.1.1.157). Catalysed by 3-hydroxybutyryl-CoA dehydrogenase: EP01_05340.
- Acetoacetyl-CoA => Acetyl-CoA. 2 Acetyl-CoA <=> CoA + Acetoacetyl-CoA (R00238, EC 2.3.1.16, 2.3.1.9). Catalysed by acetyl-CoA C-acetyltransferase: EP01_06375, EP01_06490; acetyl-CoA acyltransferase: EP01_05275.

The pathway described above: Benzoate degradation - Bdellovibrio bacteriovorus 109J
KEGG pathway bbac00362
Class: Metabolism > Xenobiotics biodegradation and metabolism
